Pathway: Glutathione metabolism - Rickettsia prowazekii RpGvF24
KEGG pathway rpv00480
Organism: Rickettsia prowazekii RpGvF24 (Prokaryotes > Bacteria > Alphaproteobacteria > Rickettsia)
Projected from a reference pathway through KEGG orthologs, so not all of it need apply to this organism.
Class: Metabolism > Metabolism of other amino acids

## Reactions
Cys-Gly => Glycine + L-Cysteine. Cys-Gly + H2O <=> L-Cysteine + Glycine (R00899, EC 3.4.11.1). Catalysed by leucyl aminopeptidase: MA7_00685.
RX + Glutathione => R-S-Glutathione. RX + Glutathione <=> Halide + R-S-Glutathione (R03522, EC 2.5.1.18). Catalysed by glutathione S-transferase: MA7_02365.
R-S-Cysteinylglycine => S-Substituted L-cysteine + Glycine. R-S-Cysteinylglycine + H2O <=> S-Substituted L-cysteine + Glycine (R04951, EC 3.4.11.1). Catalysed by leucyl aminopeptidase: MA7_00685.
NADP+ => NADPH. Isocitrate + NADP+ <=> 2-Oxoglutarate + CO2 + NADPH + H+ (R00267, EC 1.1.1.42). Catalysed by isocitrate dehydrogenase: MA7_01290.
